Reactions with no subsystem in Saccharomyces cerevisiae S288C (part 121 of 121)
Subsystem of pcSecYeast_NG (edkerk/pcSecYeastSpecies), a genome-scale metabolic model of Saccharomyces cerevisiae S288C. It holds 21536 reactions and 874 genes.

21487. r_YOR078W_peptide_translation
   862 H2O + 431 ATP + 431 GTP + 12 Ala-tRNA(Ala) + 14 Arg-tRNA(Arg) + 8 Asn-tRNA(Asn) + 20 Asp-tRNA(Asp) + 13 Gln-tRNA(Gln) + 24 Glu-tRNA(Glu) + 6 Gly-tRNA(Gly) + 4 His-tRNA(His) + 8 Ile-tRNA(Ile) + 17 Leu-tRNA(Leu) + 28 Lys-tRNA(Lys) + 2 Met-tRNA(Met) + 3 Phe-tRNA(Phe) + 4 Pro-tRNA(Pro) + 26 Ser-tRNA(Ser) + 11 Thr-tRNA(Thr) + Trp-tRNA(Trp) + 2 Tyr-tRNA(Tyr) + 12 Val-tRNA(Val) => 862 H+ + 862 phosphate + 431 ADP + 431 GDP + 12 tRNA(Ala) + 14 tRNA(Arg) + 8 tRNA(Asn) + 20 tRNA(Asp) + 13 tRNA(Gln) + 24 tRNA(Glu) + 6 tRNA(Gly) + 4 tRNA(His) + 8 tRNA(Ile) + 17 tRNA(Leu) + 28 tRNA(Lys) + 2 tRNA(Met) + 3 tRNA(Phe) + 4 tRNA(Pro) + 26 tRNA(Ser) + 11 tRNA(Thr) + tRNA(Trp) + 2 tRNA(Tyr) + 12 tRNA(Val) + YOR078W_peptide  (cytoplasm)

21488. r_YOR096W_peptide_translation
   766 H2O + 383 ATP + 383 GTP + 13 Ala-tRNA(Ala) + 13 Arg-tRNA(Arg) + 3 Asn-tRNA(Asn) + 7 Asp-tRNA(Asp) + 14 Gln-tRNA(Gln) + 15 Glu-tRNA(Glu) + 7 Gly-tRNA(Gly) + 4 His-tRNA(His) + 12 Ile-tRNA(Ile) + 21 Leu-tRNA(Leu) + 19 Lys-tRNA(Lys) + 2 Met-tRNA(Met) + 9 Phe-tRNA(Phe) + 11 Pro-tRNA(Pro) + 12 Ser-tRNA(Ser) + 9 Thr-tRNA(Thr) + 3 Tyr-tRNA(Tyr) + 17 Val-tRNA(Val) => 766 H+ + 766 phosphate + 383 ADP + 383 GDP + 13 tRNA(Ala) + 13 tRNA(Arg) + 3 tRNA(Asn) + 7 tRNA(Asp) + 14 tRNA(Gln) + 15 tRNA(Glu) + 7 tRNA(Gly) + 4 tRNA(His) + 12 tRNA(Ile) + 21 tRNA(Leu) + 19 tRNA(Lys) + 2 tRNA(Met) + 9 tRNA(Phe) + 11 tRNA(Pro) + 12 tRNA(Ser) + 9 tRNA(Thr) + 3 tRNA(Tyr) + 17 tRNA(Val) + YOR096W_peptide  (cytoplasm)

21489. r_YOR117W_peptide_translation
   1742 H2O + 871 ATP + 871 GTP + 36 Ala-tRNA(Ala) + 24 Arg-tRNA(Arg) + 21 Asn-tRNA(Asn) + 37 Asp-tRNA(Asp) + Cys-tRNA(Cys) + 20 Gln-tRNA(Gln) + 36 Glu-tRNA(Glu) + 23 Gly-tRNA(Gly) + 3 His-tRNA(His) + 21 Ile-tRNA(Ile) + 48 Leu-tRNA(Leu) + 33 Lys-tRNA(Lys) + 14 Met-tRNA(Met) + 13 Phe-tRNA(Phe) + 16 Pro-tRNA(Pro) + 26 Ser-tRNA(Ser) + 24 Thr-tRNA(Thr) + Trp-tRNA(Trp) + 6 Tyr-tRNA(Tyr) + 32 Val-tRNA(Val) => 1742 H+ + 1742 phosphate + 871 ADP + 871 GDP + 36 tRNA(Ala) + 24 tRNA(Arg) + 21 tRNA(Asn) + 37 tRNA(Asp) + tRNA(Cys) + 20 tRNA(Gln) + 36 tRNA(Glu) + 23 tRNA(Gly) + 3 tRNA(His) + 21 tRNA(Ile) + 48 tRNA(Leu) + 33 tRNA(Lys) + 14 tRNA(Met) + 13 tRNA(Phe) + 16 tRNA(Pro) + 26 tRNA(Ser) + 24 tRNA(Thr) + tRNA(Trp) + 6 tRNA(Tyr) + 32 tRNA(Val) + YOR117W_peptide  (cytoplasm)

21490. r_YOR157C_peptide_translation
   1050 H2O + 525 ATP + 525 GTP + 26 Ala-tRNA(Ala) + 8 Arg-tRNA(Arg) + 13 Asn-tRNA(Asn) + 13 Asp-tRNA(Asp) + 4 Cys-tRNA(Cys) + 12 Gln-tRNA(Gln) + 14 Glu-tRNA(Glu) + 21 Gly-tRNA(Gly) + 9 His-tRNA(His) + 18 Ile-tRNA(Ile) + 21 Leu-tRNA(Leu) + 15 Lys-tRNA(Lys) + 5 Met-tRNA(Met) + 6 Phe-tRNA(Phe) + 7 Pro-tRNA(Pro) + 21 Ser-tRNA(Ser) + 18 Thr-tRNA(Thr) + 3 Trp-tRNA(Trp) + 9 Tyr-tRNA(Tyr) + 19 Val-tRNA(Val) => 1050 H+ + 1050 phosphate + 525 ADP + 525 GDP + 26 tRNA(Ala) + 8 tRNA(Arg) + 13 tRNA(Asn) + 13 tRNA(Asp) + 4 tRNA(Cys) + 12 tRNA(Gln) + 14 tRNA(Glu) + 21 tRNA(Gly) + 9 tRNA(His) + 18 tRNA(Ile) + 21 tRNA(Leu) + 15 tRNA(Lys) + 5 tRNA(Met) + 6 tRNA(Phe) + 7 tRNA(Pro) + 21 tRNA(Ser) + 18 tRNA(Thr) + 3 tRNA(Trp) + 9 tRNA(Tyr) + 19 tRNA(Val) + YOR157C_peptide  (cytoplasm)

21491. r_YOR182C_peptide_translation
   258 H2O + 129 ATP + 129 GTP + 4 Ala-tRNA(Ala) + 7 Arg-tRNA(Arg) + 3 Asn-tRNA(Asn) + 2 Gln-tRNA(Gln) + 2 Glu-tRNA(Glu) + 5 Gly-tRNA(Gly) + His-tRNA(His) + 4 Leu-tRNA(Leu) + 11 Lys-tRNA(Lys) + 3 Met-tRNA(Met) + Phe-tRNA(Phe) + 5 Pro-tRNA(Pro) + 3 Ser-tRNA(Ser) + 4 Thr-tRNA(Thr) + 2 Tyr-tRNA(Tyr) + 7 Val-tRNA(Val) => 258 H+ + 258 phosphate + 129 ADP + 129 GDP + 4 tRNA(Ala) + 7 tRNA(Arg) + 3 tRNA(Asn) + 2 tRNA(Gln) + 2 tRNA(Glu) + 5 tRNA(Gly) + tRNA(His) + 4 tRNA(Leu) + 11 tRNA(Lys) + 3 tRNA(Met) + tRNA(Phe) + 5 tRNA(Pro) + 3 tRNA(Ser) + 4 tRNA(Thr) + 2 tRNA(Tyr) + 7 tRNA(Val) + YOR182C_peptide  (cytoplasm)

21492. r_YOR206W_peptide_translation
   2846 H2O + 1423 ATP + 1423 GTP + 39 Ala-tRNA(Ala) + 32 Arg-tRNA(Arg) + 38 Asn-tRNA(Asn) + 33 Asp-tRNA(Asp) + 5 Cys-tRNA(Cys) + 32 Gln-tRNA(Gln) + 70 Glu-tRNA(Glu) + 24 Gly-tRNA(Gly) + 9 His-tRNA(His) + 43 Ile-tRNA(Ile) + 72 Leu-tRNA(Leu) + 77 Lys-tRNA(Lys) + 17 Met-tRNA(Met) + 32 Phe-tRNA(Phe) + 23 Pro-tRNA(Pro) + 60 Ser-tRNA(Ser) + 42 Thr-tRNA(Thr) + 5 Trp-tRNA(Trp) + 21 Tyr-tRNA(Tyr) + 37 Val-tRNA(Val) => 2846 H+ + 2846 phosphate + 1423 ADP + 1423 GDP + 39 tRNA(Ala) + 32 tRNA(Arg) + 38 tRNA(Asn) + 33 tRNA(Asp) + 5 tRNA(Cys) + 32 tRNA(Gln) + 70 tRNA(Glu) + 24 tRNA(Gly) + 9 tRNA(His) + 43 tRNA(Ile) + 72 tRNA(Leu) + 77 tRNA(Lys) + 17 tRNA(Met) + 32 tRNA(Phe) + 23 tRNA(Pro) + 60 tRNA(Ser) + 42 tRNA(Thr) + 5 tRNA(Trp) + 21 tRNA(Tyr) + 37 tRNA(Val) + YOR206W_peptide  (cytoplasm)

21493. r_YOR234C_peptide_translation
   434 H2O + 217 ATP + 217 GTP + 8 Ala-tRNA(Ala) + 11 Arg-tRNA(Arg) + 7 Asn-tRNA(Asn) + 3 Gln-tRNA(Gln) + 4 Glu-tRNA(Glu) + 8 Gly-tRNA(Gly) + 3 His-tRNA(His) + 6 Ile-tRNA(Ile) + 6 Leu-tRNA(Leu) + 9 Lys-tRNA(Lys) + 3 Met-tRNA(Met) + 4 Phe-tRNA(Phe) + 4 Pro-tRNA(Pro) + 9 Ser-tRNA(Ser) + 5 Thr-tRNA(Thr) + Trp-tRNA(Trp) + 6 Tyr-tRNA(Tyr) + 11 Val-tRNA(Val) => 434 H+ + 434 phosphate + 217 ADP + 217 GDP + 8 tRNA(Ala) + 11 tRNA(Arg) + 7 tRNA(Asn) + 3 tRNA(Gln) + 4 tRNA(Glu) + 8 tRNA(Gly) + 3 tRNA(His) + 6 tRNA(Ile) + 6 tRNA(Leu) + 9 tRNA(Lys) + 3 tRNA(Met) + 4 tRNA(Phe) + 4 tRNA(Pro) + 9 tRNA(Ser) + 5 tRNA(Thr) + tRNA(Trp) + 6 tRNA(Tyr) + 11 tRNA(Val) + YOR234C_peptide  (cytoplasm)

21494. r_YOR259C_peptide_translation
   1754 H2O + 877 ATP + 877 GTP + 28 Ala-tRNA(Ala) + 31 Arg-tRNA(Arg) + 15 Asn-tRNA(Asn) + 29 Asp-tRNA(Asp) + 2 Cys-tRNA(Cys) + 21 Gln-tRNA(Gln) + 45 Glu-tRNA(Glu) + 32 Gly-tRNA(Gly) + 9 His-tRNA(His) + 34 Ile-tRNA(Ile) + 38 Leu-tRNA(Leu) + 32 Lys-tRNA(Lys) + 12 Met-tRNA(Met) + 16 Phe-tRNA(Phe) + 22 Pro-tRNA(Pro) + 17 Ser-tRNA(Ser) + 25 Thr-tRNA(Thr) + 9 Tyr-tRNA(Tyr) + 21 Val-tRNA(Val) => 1754 H+ + 1754 phosphate + 877 ADP + 877 GDP + 28 tRNA(Ala) + 31 tRNA(Arg) + 15 tRNA(Asn) + 29 tRNA(Asp) + 2 tRNA(Cys) + 21 tRNA(Gln) + 45 tRNA(Glu) + 32 tRNA(Gly) + 9 tRNA(His) + 34 tRNA(Ile) + 38 tRNA(Leu) + 32 tRNA(Lys) + 12 tRNA(Met) + 16 tRNA(Phe) + 22 tRNA(Pro) + 17 tRNA(Ser) + 25 tRNA(Thr) + 9 tRNA(Tyr) + 21 tRNA(Val) + YOR259C_peptide  (cytoplasm)

21495. r_YOR261C_peptide_translation
   1358 H2O + 679 ATP + 679 GTP + 16 Ala-tRNA(Ala) + 11 Arg-tRNA(Arg) + 26 Asn-tRNA(Asn) + 27 Asp-tRNA(Asp) + 3 Cys-tRNA(Cys) + 16 Gln-tRNA(Gln) + 28 Glu-tRNA(Glu) + 14 Gly-tRNA(Gly) + 8 His-tRNA(His) + 26 Ile-tRNA(Ile) + 39 Leu-tRNA(Leu) + 34 Lys-tRNA(Lys) + 5 Met-tRNA(Met) + 7 Phe-tRNA(Phe) + 10 Pro-tRNA(Pro) + 20 Ser-tRNA(Ser) + 17 Thr-tRNA(Thr) + 2 Trp-tRNA(Trp) + 7 Tyr-tRNA(Tyr) + 23 Val-tRNA(Val) => 1358 H+ + 1358 phosphate + 679 ADP + 679 GDP + 16 tRNA(Ala) + 11 tRNA(Arg) + 26 tRNA(Asn) + 27 tRNA(Asp) + 3 tRNA(Cys) + 16 tRNA(Gln) + 28 tRNA(Glu) + 14 tRNA(Gly) + 8 tRNA(His) + 26 tRNA(Ile) + 39 tRNA(Leu) + 34 tRNA(Lys) + 5 tRNA(Met) + 7 tRNA(Phe) + 10 tRNA(Pro) + 20 tRNA(Ser) + 17 tRNA(Thr) + 2 tRNA(Trp) + 7 tRNA(Tyr) + 23 tRNA(Val) + YOR261C_peptide  (cytoplasm)

21496. r_YOR267C_peptide_translation
   3042 H2O + 1521 ATP + 1521 GTP + 43 Ala-tRNA(Ala) + 31 Arg-tRNA(Arg) + 67 Asn-tRNA(Asn) + 56 Asp-tRNA(Asp) + 19 Cys-tRNA(Cys) + 45 Gln-tRNA(Gln) + 36 Glu-tRNA(Glu) + 28 Gly-tRNA(Gly) + 47 His-tRNA(His) + 36 Ile-tRNA(Ile) + 42 Leu-tRNA(Leu) + 56 Lys-tRNA(Lys) + 16 Met-tRNA(Met) + 20 Phe-tRNA(Phe) + 40 Pro-tRNA(Pro) + 72 Ser-tRNA(Ser) + 45 Thr-tRNA(Thr) + 3 Trp-tRNA(Trp) + 21 Tyr-tRNA(Tyr) + 37 Val-tRNA(Val) => 3042 H+ + 3042 phosphate + 1521 ADP + 1521 GDP + 43 tRNA(Ala) + 31 tRNA(Arg) + 67 tRNA(Asn) + 56 tRNA(Asp) + 19 tRNA(Cys) + 45 tRNA(Gln) + 36 tRNA(Glu) + 28 tRNA(Gly) + 47 tRNA(His) + 36 tRNA(Ile) + 42 tRNA(Leu) + 56 tRNA(Lys) + 16 tRNA(Met) + 20 tRNA(Phe) + 40 tRNA(Pro) + 72 tRNA(Ser) + 45 tRNA(Thr) + 3 tRNA(Trp) + 21 tRNA(Tyr) + 37 tRNA(Val) + YOR267C_peptide  (cytoplasm)

21497. r_YOR272W_peptide_translation
   1846 H2O + 923 ATP + 923 GTP + 21 Ala-tRNA(Ala) + 23 Arg-tRNA(Arg) + 23 Asn-tRNA(Asn) + 37 Asp-tRNA(Asp) + 4 Cys-tRNA(Cys) + 17 Gln-tRNA(Gln) + 22 Glu-tRNA(Glu) + 26 Gly-tRNA(Gly) + 12 His-tRNA(His) + 32 Ile-tRNA(Ile) + 41 Leu-tRNA(Leu) + 33 Lys-tRNA(Lys) + 6 Met-tRNA(Met) + 10 Phe-tRNA(Phe) + 15 Pro-tRNA(Pro) + 51 Ser-tRNA(Ser) + 34 Thr-tRNA(Thr) + 7 Trp-tRNA(Trp) + 14 Tyr-tRNA(Tyr) + 33 Val-tRNA(Val) => 1846 H+ + 1846 phosphate + 923 ADP + 923 GDP + 21 tRNA(Ala) + 23 tRNA(Arg) + 23 tRNA(Asn) + 37 tRNA(Asp) + 4 tRNA(Cys) + 17 tRNA(Gln) + 22 tRNA(Glu) + 26 tRNA(Gly) + 12 tRNA(His) + 32 tRNA(Ile) + 41 tRNA(Leu) + 33 tRNA(Lys) + 6 tRNA(Met) + 10 tRNA(Phe) + 15 tRNA(Pro) + 51 tRNA(Ser) + 34 tRNA(Thr) + 7 tRNA(Trp) + 14 tRNA(Tyr) + 33 tRNA(Val) + YOR272W_peptide  (cytoplasm)

21498. r_YOR287C_peptide_translation
   1206 H2O + 603 ATP + 603 GTP + 6 Ala-tRNA(Ala) + 24 Arg-tRNA(Arg) + 14 Asn-tRNA(Asn) + 27 Asp-tRNA(Asp) + 14 Gln-tRNA(Gln) + 40 Glu-tRNA(Glu) + 8 Gly-tRNA(Gly) + 7 His-tRNA(His) + 12 Ile-tRNA(Ile) + 21 Leu-tRNA(Leu) + 46 Lys-tRNA(Lys) + 9 Met-tRNA(Met) + 13 Phe-tRNA(Phe) + 8 Pro-tRNA(Pro) + 24 Ser-tRNA(Ser) + 9 Thr-tRNA(Thr) + Trp-tRNA(Trp) + 8 Tyr-tRNA(Tyr) + 10 Val-tRNA(Val) => 1206 H+ + 1206 phosphate + 603 ADP + 603 GDP + 6 tRNA(Ala) + 24 tRNA(Arg) + 14 tRNA(Asn) + 27 tRNA(Asp) + 14 tRNA(Gln) + 40 tRNA(Glu) + 8 tRNA(Gly) + 7 tRNA(His) + 12 tRNA(Ile) + 21 tRNA(Leu) + 46 tRNA(Lys) + 9 tRNA(Met) + 13 tRNA(Phe) + 8 tRNA(Pro) + 24 tRNA(Ser) + 9 tRNA(Thr) + tRNA(Trp) + 8 tRNA(Tyr) + 10 tRNA(Val) + YOR287C_peptide  (cytoplasm)

21499. r_YOR293W_peptide_translation
   426 H2O + 213 ATP + 213 GTP + 3 Ala-tRNA(Ala) + 6 Arg-tRNA(Arg) + 5 Asn-tRNA(Asn) + 3 Asp-tRNA(Asp) + 9 Gln-tRNA(Gln) + 10 Glu-tRNA(Glu) + 4 Gly-tRNA(Gly) + 3 His-tRNA(His) + 5 Ile-tRNA(Ile) + 9 Leu-tRNA(Leu) + 9 Lys-tRNA(Lys) + 3 Met-tRNA(Met) + 3 Phe-tRNA(Phe) + 5 Pro-tRNA(Pro) + 3 Ser-tRNA(Ser) + 7 Thr-tRNA(Thr) + Trp-tRNA(Trp) + 11 Tyr-tRNA(Tyr) + 7 Val-tRNA(Val) => 426 H+ + 426 phosphate + 213 ADP + 213 GDP + 3 tRNA(Ala) + 6 tRNA(Arg) + 5 tRNA(Asn) + 3 tRNA(Asp) + 9 tRNA(Gln) + 10 tRNA(Glu) + 4 tRNA(Gly) + 3 tRNA(His) + 5 tRNA(Ile) + 9 tRNA(Leu) + 9 tRNA(Lys) + 3 tRNA(Met) + 3 tRNA(Phe) + 5 tRNA(Pro) + 3 tRNA(Ser) + 7 tRNA(Thr) + tRNA(Trp) + 11 tRNA(Tyr) + 7 tRNA(Val) + YOR293W_peptide  (cytoplasm)

21500. r_YOR294W_peptide_translation
   818 H2O + 409 ATP + 409 GTP + 13 Ala-tRNA(Ala) + 11 Arg-tRNA(Arg) + 13 Asn-tRNA(Asn) + 16 Asp-tRNA(Asp) + 7 Gln-tRNA(Gln) + 14 Glu-tRNA(Glu) + 11 Gly-tRNA(Gly) + 6 Ile-tRNA(Ile) + 22 Leu-tRNA(Leu) + 27 Lys-tRNA(Lys) + 7 Met-tRNA(Met) + 2 Phe-tRNA(Phe) + 12 Pro-tRNA(Pro) + 10 Ser-tRNA(Ser) + 12 Thr-tRNA(Thr) + 4 Trp-tRNA(Trp) + 4 Tyr-tRNA(Tyr) + 13 Val-tRNA(Val) => 818 H+ + 818 phosphate + 409 ADP + 409 GDP + 13 tRNA(Ala) + 11 tRNA(Arg) + 13 tRNA(Asn) + 16 tRNA(Asp) + 7 tRNA(Gln) + 14 tRNA(Glu) + 11 tRNA(Gly) + 6 tRNA(Ile) + 22 tRNA(Leu) + 27 tRNA(Lys) + 7 tRNA(Met) + 2 tRNA(Phe) + 12 tRNA(Pro) + 10 tRNA(Ser) + 12 tRNA(Thr) + 4 tRNA(Trp) + 4 tRNA(Tyr) + 13 tRNA(Val) + YOR294W_peptide  (cytoplasm)

21501. r_YOR310C_peptide_translation
   2050 H2O + 1025 ATP + 1025 GTP + 58 Ala-tRNA(Ala) + 21 Arg-tRNA(Arg) + 16 Asn-tRNA(Asn) + 37 Asp-tRNA(Asp) + Cys-tRNA(Cys) + 10 Gln-tRNA(Gln) + 52 Glu-tRNA(Glu) + 20 Gly-tRNA(Gly) + 6 His-tRNA(His) + 30 Ile-tRNA(Ile) + 53 Leu-tRNA(Leu) + 77 Lys-tRNA(Lys) + 10 Met-tRNA(Met) + 8 Phe-tRNA(Phe) + 8 Pro-tRNA(Pro) + 44 Ser-tRNA(Ser) + 22 Thr-tRNA(Thr) + 2 Trp-tRNA(Trp) + 14 Tyr-tRNA(Tyr) + 23 Val-tRNA(Val) => 2050 H+ + 2050 phosphate + 1025 ADP + 1025 GDP + 58 tRNA(Ala) + 21 tRNA(Arg) + 16 tRNA(Asn) + 37 tRNA(Asp) + tRNA(Cys) + 10 tRNA(Gln) + 52 tRNA(Glu) + 20 tRNA(Gly) + 6 tRNA(His) + 30 tRNA(Ile) + 53 tRNA(Leu) + 77 tRNA(Lys) + 10 tRNA(Met) + 8 tRNA(Phe) + 8 tRNA(Pro) + 44 tRNA(Ser) + 22 tRNA(Thr) + 2 tRNA(Trp) + 14 tRNA(Tyr) + 23 tRNA(Val) + YOR310C_peptide  (cytoplasm)

21502. r_YOR312C_peptide_translation
   694 H2O + 347 ATP + 347 GTP + 12 Ala-tRNA(Ala) + 16 Arg-tRNA(Arg) + 5 Asn-tRNA(Asn) + 5 Asp-tRNA(Asp) + 7 Gln-tRNA(Gln) + 10 Glu-tRNA(Glu) + 4 Gly-tRNA(Gly) + 7 His-tRNA(His) + 10 Ile-tRNA(Ile) + 9 Leu-tRNA(Leu) + 19 Lys-tRNA(Lys) + 5 Met-tRNA(Met) + 10 Phe-tRNA(Phe) + 7 Pro-tRNA(Pro) + 12 Ser-tRNA(Ser) + 9 Thr-tRNA(Thr) + 2 Trp-tRNA(Trp) + 9 Tyr-tRNA(Tyr) + 15 Val-tRNA(Val) => 694 H+ + 694 phosphate + 347 ADP + 347 GDP + 12 tRNA(Ala) + 16 tRNA(Arg) + 5 tRNA(Asn) + 5 tRNA(Asp) + 7 tRNA(Gln) + 10 tRNA(Glu) + 4 tRNA(Gly) + 7 tRNA(His) + 10 tRNA(Ile) + 9 tRNA(Leu) + 19 tRNA(Lys) + 5 tRNA(Met) + 10 tRNA(Phe) + 7 tRNA(Pro) + 12 tRNA(Ser) + 9 tRNA(Thr) + 2 tRNA(Trp) + 9 tRNA(Tyr) + 15 tRNA(Val) + YOR312C_peptide  (cytoplasm)

21503. r_YOR362C_peptide_translation
   1158 H2O + 579 ATP + 579 GTP + 24 Ala-tRNA(Ala) + 9 Arg-tRNA(Arg) + 15 Asn-tRNA(Asn) + 23 Asp-tRNA(Asp) + 3 Cys-tRNA(Cys) + 10 Gln-tRNA(Gln) + 22 Glu-tRNA(Glu) + 25 Gly-tRNA(Gly) + 9 His-tRNA(His) + 16 Ile-tRNA(Ile) + 21 Leu-tRNA(Leu) + 21 Lys-tRNA(Lys) + 4 Met-tRNA(Met) + 10 Phe-tRNA(Phe) + 10 Pro-tRNA(Pro) + 20 Ser-tRNA(Ser) + 13 Thr-tRNA(Thr) + 2 Trp-tRNA(Trp) + 10 Tyr-tRNA(Tyr) + 22 Val-tRNA(Val) => 1158 H+ + 1158 phosphate + 579 ADP + 579 GDP + 24 tRNA(Ala) + 9 tRNA(Arg) + 15 tRNA(Asn) + 23 tRNA(Asp) + 3 tRNA(Cys) + 10 tRNA(Gln) + 22 tRNA(Glu) + 25 tRNA(Gly) + 9 tRNA(His) + 16 tRNA(Ile) + 21 tRNA(Leu) + 21 tRNA(Lys) + 4 tRNA(Met) + 10 tRNA(Phe) + 10 tRNA(Pro) + 20 tRNA(Ser) + 13 tRNA(Thr) + 2 tRNA(Trp) + 10 tRNA(Tyr) + 22 tRNA(Val) + YOR362C_peptide  (cytoplasm)

21504. r_YOR369C_peptide_translation
   578 H2O + 289 ATP + 289 GTP + 14 Ala-tRNA(Ala) + 6 Arg-tRNA(Arg) + 5 Asn-tRNA(Asn) + 7 Asp-tRNA(Asp) + 5 Gln-tRNA(Gln) + 18 Glu-tRNA(Glu) + 10 Gly-tRNA(Gly) + 2 His-tRNA(His) + 6 Ile-tRNA(Ile) + 15 Leu-tRNA(Leu) + 9 Lys-tRNA(Lys) + 4 Met-tRNA(Met) + Phe-tRNA(Phe) + 2 Pro-tRNA(Pro) + 7 Ser-tRNA(Ser) + 8 Thr-tRNA(Thr) + 2 Trp-tRNA(Trp) + 23 Val-tRNA(Val) => 578 H+ + 578 phosphate + 289 ADP + 289 GDP + 14 tRNA(Ala) + 6 tRNA(Arg) + 5 tRNA(Asn) + 7 tRNA(Asp) + 5 tRNA(Gln) + 18 tRNA(Glu) + 10 tRNA(Gly) + 2 tRNA(His) + 6 tRNA(Ile) + 15 tRNA(Leu) + 9 tRNA(Lys) + 4 tRNA(Met) + tRNA(Phe) + 2 tRNA(Pro) + 7 tRNA(Ser) + 8 tRNA(Thr) + 2 tRNA(Trp) + 23 tRNA(Val) + YOR369C_peptide  (cytoplasm)

21505. r_YPL012W_peptide_translation
   4918 H2O + 2459 ATP + 2459 GTP + 87 Ala-tRNA(Ala) + 55 Arg-tRNA(Arg) + 67 Asn-tRNA(Asn) + 70 Asp-tRNA(Asp) + 15 Cys-tRNA(Cys) + 43 Gln-tRNA(Gln) + 84 Glu-tRNA(Glu) + 47 Gly-tRNA(Gly) + 19 His-tRNA(His) + 88 Ile-tRNA(Ile) + 134 Leu-tRNA(Leu) + 95 Lys-tRNA(Lys) + 25 Met-tRNA(Met) + 52 Phe-tRNA(Phe) + 46 Pro-tRNA(Pro) + 117 Ser-tRNA(Ser) + 69 Thr-tRNA(Thr) + 7 Trp-tRNA(Trp) + 31 Tyr-tRNA(Tyr) + 78 Val-tRNA(Val) => 4918 H+ + 4918 phosphate + 2459 ADP + 2459 GDP + 87 tRNA(Ala) + 55 tRNA(Arg) + 67 tRNA(Asn) + 70 tRNA(Asp) + 15 tRNA(Cys) + 43 tRNA(Gln) + 84 tRNA(Glu) + 47 tRNA(Gly) + 19 tRNA(His) + 88 tRNA(Ile) + 134 tRNA(Leu) + 95 tRNA(Lys) + 25 tRNA(Met) + 52 tRNA(Phe) + 46 tRNA(Pro) + 117 tRNA(Ser) + 69 tRNA(Thr) + 7 tRNA(Trp) + 31 tRNA(Tyr) + 78 tRNA(Val) + YPL012W_peptide  (cytoplasm)

21506. r_YPL043W_peptide_translation
   2746 H2O + 1373 ATP + 1373 GTP + 50 Ala-tRNA(Ala) + 50 Arg-tRNA(Arg) + 39 Asn-tRNA(Asn) + 57 Asp-tRNA(Asp) + 6 Cys-tRNA(Cys) + 16 Gln-tRNA(Gln) + 65 Glu-tRNA(Glu) + 38 Gly-tRNA(Gly) + 9 His-tRNA(His) + 28 Ile-tRNA(Ile) + 41 Leu-tRNA(Leu) + 88 Lys-tRNA(Lys) + 17 Met-tRNA(Met) + 24 Phe-tRNA(Phe) + 24 Pro-tRNA(Pro) + 38 Ser-tRNA(Ser) + 33 Thr-tRNA(Thr) + 3 Trp-tRNA(Trp) + 12 Tyr-tRNA(Tyr) + 48 Val-tRNA(Val) => 2746 H+ + 2746 phosphate + 1373 ADP + 1373 GDP + 50 tRNA(Ala) + 50 tRNA(Arg) + 39 tRNA(Asn) + 57 tRNA(Asp) + 6 tRNA(Cys) + 16 tRNA(Gln) + 65 tRNA(Glu) + 38 tRNA(Gly) + 9 tRNA(His) + 28 tRNA(Ile) + 41 tRNA(Leu) + 88 tRNA(Lys) + 17 tRNA(Met) + 24 tRNA(Phe) + 24 tRNA(Pro) + 38 tRNA(Ser) + 33 tRNA(Thr) + 3 tRNA(Trp) + 12 tRNA(Tyr) + 48 tRNA(Val) + YPL043W_peptide  (cytoplasm)

21507. r_YPL079W_peptide_translation
   646 H2O + 323 ATP + 323 GTP + 11 Ala-tRNA(Ala) + 14 Arg-tRNA(Arg) + 7 Asn-tRNA(Asn) + 3 Asp-tRNA(Asp) + Cys-tRNA(Cys) + 9 Gln-tRNA(Gln) + 8 Glu-tRNA(Glu) + 12 Gly-tRNA(Gly) + 6 His-tRNA(His) + 9 Ile-tRNA(Ile) + 7 Leu-tRNA(Leu) + 17 Lys-tRNA(Lys) + 6 Met-tRNA(Met) + 5 Phe-tRNA(Phe) + 6 Pro-tRNA(Pro) + 9 Ser-tRNA(Ser) + 7 Thr-tRNA(Thr) + 8 Tyr-tRNA(Tyr) + 16 Val-tRNA(Val) => 646 H+ + 646 phosphate + 323 ADP + 323 GDP + 11 tRNA(Ala) + 14 tRNA(Arg) + 7 tRNA(Asn) + 3 tRNA(Asp) + tRNA(Cys) + 9 tRNA(Gln) + 8 tRNA(Glu) + 12 tRNA(Gly) + 6 tRNA(His) + 9 tRNA(Ile) + 7 tRNA(Leu) + 17 tRNA(Lys) + 6 tRNA(Met) + 5 tRNA(Phe) + 6 tRNA(Pro) + 9 tRNA(Ser) + 7 tRNA(Thr) + 8 tRNA(Tyr) + 16 tRNA(Val) + YPL079W_peptide  (cytoplasm)

21508. r_YPL081W_peptide_translation
   794 H2O + 397 ATP + 397 GTP + 21 Ala-tRNA(Ala) + 23 Arg-tRNA(Arg) + 4 Asn-tRNA(Asn) + 12 Asp-tRNA(Asp) + 5 Gln-tRNA(Gln) + 16 Glu-tRNA(Glu) + 10 Gly-tRNA(Gly) + 4 His-tRNA(His) + 9 Ile-tRNA(Ile) + 20 Leu-tRNA(Leu) + 18 Lys-tRNA(Lys) + 3 Met-tRNA(Met) + 7 Phe-tRNA(Phe) + 9 Pro-tRNA(Pro) + 12 Ser-tRNA(Ser) + 7 Thr-tRNA(Thr) + 6 Tyr-tRNA(Tyr) + 12 Val-tRNA(Val) => 794 H+ + 794 phosphate + 397 ADP + 397 GDP + 21 tRNA(Ala) + 23 tRNA(Arg) + 4 tRNA(Asn) + 12 tRNA(Asp) + 5 tRNA(Gln) + 16 tRNA(Glu) + 10 tRNA(Gly) + 4 tRNA(His) + 9 tRNA(Ile) + 20 tRNA(Leu) + 18 tRNA(Lys) + 3 tRNA(Met) + 7 tRNA(Phe) + 9 tRNA(Pro) + 12 tRNA(Ser) + 7 tRNA(Thr) + 6 tRNA(Tyr) + 12 tRNA(Val) + YPL081W_peptide  (cytoplasm)

21509. r_YPL090C_peptide_translation
   950 H2O + 475 ATP + 475 GTP + 18 Ala-tRNA(Ala) + 28 Arg-tRNA(Arg) + 7 Asn-tRNA(Asn) + 12 Asp-tRNA(Asp) + Cys-tRNA(Cys) + 12 Gln-tRNA(Gln) + 17 Glu-tRNA(Glu) + 17 Gly-tRNA(Gly) + 2 His-tRNA(His) + 12 Ile-tRNA(Ile) + 20 Leu-tRNA(Leu) + 28 Lys-tRNA(Lys) + 3 Met-tRNA(Met) + 9 Phe-tRNA(Phe) + 9 Pro-tRNA(Pro) + 9 Ser-tRNA(Ser) + 10 Thr-tRNA(Thr) + 5 Tyr-tRNA(Tyr) + 18 Val-tRNA(Val) => 950 H+ + 950 phosphate + 475 ADP + 475 GDP + 18 tRNA(Ala) + 28 tRNA(Arg) + 7 tRNA(Asn) + 12 tRNA(Asp) + tRNA(Cys) + 12 tRNA(Gln) + 17 tRNA(Glu) + 17 tRNA(Gly) + 2 tRNA(His) + 12 tRNA(Ile) + 20 tRNA(Leu) + 28 tRNA(Lys) + 3 tRNA(Met) + 9 tRNA(Phe) + 9 tRNA(Pro) + 9 tRNA(Ser) + 10 tRNA(Thr) + 5 tRNA(Tyr) + 18 tRNA(Val) + YPL090C_peptide  (cytoplasm)

21510. r_YPL093W_peptide_translation
   2594 H2O + 1297 ATP + 1297 GTP + 44 Ala-tRNA(Ala) + 50 Arg-tRNA(Arg) + 34 Asn-tRNA(Asn) + 47 Asp-tRNA(Asp) + 7 Cys-tRNA(Cys) + 25 Gln-tRNA(Gln) + 51 Glu-tRNA(Glu) + 30 Gly-tRNA(Gly) + 13 His-tRNA(His) + 38 Ile-tRNA(Ile) + 57 Leu-tRNA(Leu) + 58 Lys-tRNA(Lys) + 20 Met-tRNA(Met) + 25 Phe-tRNA(Phe) + 24 Pro-tRNA(Pro) + 37 Ser-tRNA(Ser) + 26 Thr-tRNA(Thr) + 3 Trp-tRNA(Trp) + 19 Tyr-tRNA(Tyr) + 40 Val-tRNA(Val) => 2594 H+ + 2594 phosphate + 1297 ADP + 1297 GDP + 44 tRNA(Ala) + 50 tRNA(Arg) + 34 tRNA(Asn) + 47 tRNA(Asp) + 7 tRNA(Cys) + 25 tRNA(Gln) + 51 tRNA(Glu) + 30 tRNA(Gly) + 13 tRNA(His) + 38 tRNA(Ile) + 57 tRNA(Leu) + 58 tRNA(Lys) + 20 tRNA(Met) + 25 tRNA(Phe) + 24 tRNA(Pro) + 37 tRNA(Ser) + 26 tRNA(Thr) + 3 tRNA(Trp) + 19 tRNA(Tyr) + 40 tRNA(Val) + YPL093W_peptide  (cytoplasm)

21511. r_YPL126W_peptide_translation
   3590 H2O + 1795 ATP + 1795 GTP + 27 Ala-tRNA(Ala) + 21 Arg-tRNA(Arg) + 85 Asn-tRNA(Asn) + 58 Asp-tRNA(Asp) + 6 Cys-tRNA(Cys) + 45 Gln-tRNA(Gln) + 38 Glu-tRNA(Glu) + 43 Gly-tRNA(Gly) + 24 His-tRNA(His) + 70 Ile-tRNA(Ile) + 95 Leu-tRNA(Leu) + 60 Lys-tRNA(Lys) + 15 Met-tRNA(Met) + 45 Phe-tRNA(Phe) + 23 Pro-tRNA(Pro) + 94 Ser-tRNA(Ser) + 59 Thr-tRNA(Thr) + 12 Trp-tRNA(Trp) + 24 Tyr-tRNA(Tyr) + 53 Val-tRNA(Val) => 3590 H+ + 3590 phosphate + 1795 ADP + 1795 GDP + 27 tRNA(Ala) + 21 tRNA(Arg) + 85 tRNA(Asn) + 58 tRNA(Asp) + 6 tRNA(Cys) + 45 tRNA(Gln) + 38 tRNA(Glu) + 43 tRNA(Gly) + 24 tRNA(His) + 70 tRNA(Ile) + 95 tRNA(Leu) + 60 tRNA(Lys) + 15 tRNA(Met) + 45 tRNA(Phe) + 23 tRNA(Pro) + 94 tRNA(Ser) + 59 tRNA(Thr) + 12 tRNA(Trp) + 24 tRNA(Tyr) + 53 tRNA(Val) + YPL126W_peptide  (cytoplasm)

21512. r_YPL131W_peptide_translation
   1194 H2O + 597 ATP + 597 GTP + 32 Ala-tRNA(Ala) + 22 Arg-tRNA(Arg) + 4 Asn-tRNA(Asn) + 19 Asp-tRNA(Asp) + Cys-tRNA(Cys) + 12 Gln-tRNA(Gln) + 27 Glu-tRNA(Glu) + 20 Gly-tRNA(Gly) + 6 His-tRNA(His) + 14 Ile-tRNA(Ile) + 23 Leu-tRNA(Leu) + 22 Lys-tRNA(Lys) + 3 Met-tRNA(Met) + 14 Phe-tRNA(Phe) + 10 Pro-tRNA(Pro) + 16 Ser-tRNA(Ser) + 21 Thr-tRNA(Thr) + 2 Trp-tRNA(Trp) + 17 Tyr-tRNA(Tyr) + 13 Val-tRNA(Val) => 1194 H+ + 1194 phosphate + 597 ADP + 597 GDP + 32 tRNA(Ala) + 22 tRNA(Arg) + 4 tRNA(Asn) + 19 tRNA(Asp) + tRNA(Cys) + 12 tRNA(Gln) + 27 tRNA(Glu) + 20 tRNA(Gly) + 6 tRNA(His) + 14 tRNA(Ile) + 23 tRNA(Leu) + 22 tRNA(Lys) + 3 tRNA(Met) + 14 tRNA(Phe) + 10 tRNA(Pro) + 16 tRNA(Ser) + 21 tRNA(Thr) + 2 tRNA(Trp) + 17 tRNA(Tyr) + 13 tRNA(Val) + YPL131W_peptide  (cytoplasm)

21513. r_YPL143W_peptide_translation
   434 H2O + 217 ATP + 217 GTP + 8 Ala-tRNA(Ala) + 11 Arg-tRNA(Arg) + 7 Asn-tRNA(Asn) + Asp-tRNA(Asp) + 3 Gln-tRNA(Gln) + 3 Glu-tRNA(Glu) + 8 Gly-tRNA(Gly) + 3 His-tRNA(His) + 6 Ile-tRNA(Ile) + 6 Leu-tRNA(Leu) + 9 Lys-tRNA(Lys) + 3 Met-tRNA(Met) + 4 Phe-tRNA(Phe) + 4 Pro-tRNA(Pro) + 9 Ser-tRNA(Ser) + 5 Thr-tRNA(Thr) + Trp-tRNA(Trp) + 6 Tyr-tRNA(Tyr) + 11 Val-tRNA(Val) => 434 H+ + 434 phosphate + 217 ADP + 217 GDP + 8 tRNA(Ala) + 11 tRNA(Arg) + 7 tRNA(Asn) + tRNA(Asp) + 3 tRNA(Gln) + 3 tRNA(Glu) + 8 tRNA(Gly) + 3 tRNA(His) + 6 tRNA(Ile) + 6 tRNA(Leu) + 9 tRNA(Lys) + 3 tRNA(Met) + 4 tRNA(Phe) + 4 tRNA(Pro) + 9 tRNA(Ser) + 5 tRNA(Thr) + tRNA(Trp) + 6 tRNA(Tyr) + 11 tRNA(Val) + YPL143W_peptide  (cytoplasm)

21514. r_YPL146C_peptide_translation
   1826 H2O + 913 ATP + 913 GTP + 18 Ala-tRNA(Ala) + 20 Arg-tRNA(Arg) + 27 Asn-tRNA(Asn) + 24 Asp-tRNA(Asp) + Cys-tRNA(Cys) + 15 Gln-tRNA(Gln) + 58 Glu-tRNA(Glu) + 17 Gly-tRNA(Gly) + 12 His-tRNA(His) + 27 Ile-tRNA(Ile) + 37 Leu-tRNA(Leu) + 80 Lys-tRNA(Lys) + 5 Met-tRNA(Met) + 4 Phe-tRNA(Phe) + 12 Pro-tRNA(Pro) + 40 Ser-tRNA(Ser) + 22 Thr-tRNA(Thr) + 5 Trp-tRNA(Trp) + 9 Tyr-tRNA(Tyr) + 23 Val-tRNA(Val) => 1826 H+ + 1826 phosphate + 913 ADP + 913 GDP + 18 tRNA(Ala) + 20 tRNA(Arg) + 27 tRNA(Asn) + 24 tRNA(Asp) + tRNA(Cys) + 15 tRNA(Gln) + 58 tRNA(Glu) + 17 tRNA(Gly) + 12 tRNA(His) + 27 tRNA(Ile) + 37 tRNA(Leu) + 80 tRNA(Lys) + 5 tRNA(Met) + 4 tRNA(Phe) + 12 tRNA(Pro) + 40 tRNA(Ser) + 22 tRNA(Thr) + 5 tRNA(Trp) + 9 tRNA(Tyr) + 23 tRNA(Val) + YPL146C_peptide  (cytoplasm)

21515. r_YPL169C_peptide_translation
   2402 H2O + 1201 ATP + 1201 GTP + 35 Ala-tRNA(Ala) + 22 Arg-tRNA(Arg) + 53 Asn-tRNA(Asn) + 21 Asp-tRNA(Asp) + Cys-tRNA(Cys) + 42 Gln-tRNA(Gln) + 28 Glu-tRNA(Glu) + 26 Gly-tRNA(Gly) + 8 His-tRNA(His) + 34 Ile-tRNA(Ile) + 58 Leu-tRNA(Leu) + 36 Lys-tRNA(Lys) + 22 Met-tRNA(Met) + 28 Phe-tRNA(Phe) + 33 Pro-tRNA(Pro) + 59 Ser-tRNA(Ser) + 35 Thr-tRNA(Thr) + 7 Trp-tRNA(Trp) + 16 Tyr-tRNA(Tyr) + 36 Val-tRNA(Val) => 2402 H+ + 2402 phosphate + 1201 ADP + 1201 GDP + 35 tRNA(Ala) + 22 tRNA(Arg) + 53 tRNA(Asn) + 21 tRNA(Asp) + tRNA(Cys) + 42 tRNA(Gln) + 28 tRNA(Glu) + 26 tRNA(Gly) + 8 tRNA(His) + 34 tRNA(Ile) + 58 tRNA(Leu) + 36 tRNA(Lys) + 22 tRNA(Met) + 28 tRNA(Phe) + 33 tRNA(Pro) + 59 tRNA(Ser) + 35 tRNA(Thr) + 7 tRNA(Trp) + 16 tRNA(Tyr) + 36 tRNA(Val) + YPL169C_peptide  (cytoplasm)

21516. r_YPL198W_peptide_translation
   982 H2O + 491 ATP + 491 GTP + 23 Ala-tRNA(Ala) + 15 Arg-tRNA(Arg) + 14 Asn-tRNA(Asn) + 4 Asp-tRNA(Asp) + 12 Gln-tRNA(Gln) + 16 Glu-tRNA(Glu) + 15 Gly-tRNA(Gly) + 4 His-tRNA(His) + 22 Ile-tRNA(Ile) + 20 Leu-tRNA(Leu) + 29 Lys-tRNA(Lys) + 3 Met-tRNA(Met) + 10 Phe-tRNA(Phe) + 11 Pro-tRNA(Pro) + 11 Ser-tRNA(Ser) + 11 Thr-tRNA(Thr) + 2 Trp-tRNA(Trp) + 10 Tyr-tRNA(Tyr) + 13 Val-tRNA(Val) => 982 H+ + 982 phosphate + 491 ADP + 491 GDP + 23 tRNA(Ala) + 15 tRNA(Arg) + 14 tRNA(Asn) + 4 tRNA(Asp) + 12 tRNA(Gln) + 16 tRNA(Glu) + 15 tRNA(Gly) + 4 tRNA(His) + 22 tRNA(Ile) + 20 tRNA(Leu) + 29 tRNA(Lys) + 3 tRNA(Met) + 10 tRNA(Phe) + 11 tRNA(Pro) + 11 tRNA(Ser) + 11 tRNA(Thr) + 2 tRNA(Trp) + 10 tRNA(Tyr) + 13 tRNA(Val) + YPL198W_peptide  (cytoplasm)

21517. r_YPL211W_peptide_translation
   730 H2O + 365 ATP + 365 GTP + 12 Ala-tRNA(Ala) + 9 Arg-tRNA(Arg) + 7 Asn-tRNA(Asn) + 9 Asp-tRNA(Asp) + Cys-tRNA(Cys) + 4 Gln-tRNA(Gln) + 10 Glu-tRNA(Glu) + 13 Gly-tRNA(Gly) + 7 His-tRNA(His) + 10 Ile-tRNA(Ile) + 17 Leu-tRNA(Leu) + 15 Lys-tRNA(Lys) + 7 Met-tRNA(Met) + 10 Phe-tRNA(Phe) + 8 Pro-tRNA(Pro) + 9 Ser-tRNA(Ser) + 11 Thr-tRNA(Thr) + Trp-tRNA(Trp) + 6 Tyr-tRNA(Tyr) + 16 Val-tRNA(Val) => 730 H+ + 730 phosphate + 365 ADP + 365 GDP + 12 tRNA(Ala) + 9 tRNA(Arg) + 7 tRNA(Asn) + 9 tRNA(Asp) + tRNA(Cys) + 4 tRNA(Gln) + 10 tRNA(Glu) + 13 tRNA(Gly) + 7 tRNA(His) + 10 tRNA(Ile) + 17 tRNA(Leu) + 15 tRNA(Lys) + 7 tRNA(Met) + 10 tRNA(Phe) + 8 tRNA(Pro) + 9 tRNA(Ser) + 11 tRNA(Thr) + tRNA(Trp) + 6 tRNA(Tyr) + 16 tRNA(Val) + YPL211W_peptide  (cytoplasm)

21518. r_YPL217C_peptide_translation
   4738 H2O + 2369 ATP + 2369 GTP + 69 Ala-tRNA(Ala) + 75 Arg-tRNA(Arg) + 51 Asn-tRNA(Asn) + 88 Asp-tRNA(Asp) + 6 Cys-tRNA(Cys) + 41 Gln-tRNA(Gln) + 118 Glu-tRNA(Glu) + 75 Gly-tRNA(Gly) + 23 His-tRNA(His) + 63 Ile-tRNA(Ile) + 82 Leu-tRNA(Leu) + 123 Lys-tRNA(Lys) + 34 Met-tRNA(Met) + 53 Phe-tRNA(Phe) + 54 Pro-tRNA(Pro) + 62 Ser-tRNA(Ser) + 66 Thr-tRNA(Thr) + 11 Trp-tRNA(Trp) + 29 Tyr-tRNA(Tyr) + 61 Val-tRNA(Val) => 4738 H+ + 4738 phosphate + 2369 ADP + 2369 GDP + 69 tRNA(Ala) + 75 tRNA(Arg) + 51 tRNA(Asn) + 88 tRNA(Asp) + 6 tRNA(Cys) + 41 tRNA(Gln) + 118 tRNA(Glu) + 75 tRNA(Gly) + 23 tRNA(His) + 63 tRNA(Ile) + 82 tRNA(Leu) + 123 tRNA(Lys) + 34 tRNA(Met) + 53 tRNA(Phe) + 54 tRNA(Pro) + 62 tRNA(Ser) + 66 tRNA(Thr) + 11 tRNA(Trp) + 29 tRNA(Tyr) + 61 tRNA(Val) + YPL217C_peptide  (cytoplasm)

21519. r_YPL220W_peptide_translation
   874 H2O + 437 ATP + 437 GTP + 9 Ala-tRNA(Ala) + 9 Arg-tRNA(Arg) + 14 Asn-tRNA(Asn) + 12 Asp-tRNA(Asp) + 4 Cys-tRNA(Cys) + 8 Gln-tRNA(Gln) + 9 Glu-tRNA(Glu) + 10 Gly-tRNA(Gly) + 2 His-tRNA(His) + 8 Ile-tRNA(Ile) + 25 Leu-tRNA(Leu) + 28 Lys-tRNA(Lys) + 7 Met-tRNA(Met) + 10 Phe-tRNA(Phe) + 9 Pro-tRNA(Pro) + 19 Ser-tRNA(Ser) + 6 Thr-tRNA(Thr) + Trp-tRNA(Trp) + 5 Tyr-tRNA(Tyr) + 23 Val-tRNA(Val) => 874 H+ + 874 phosphate + 437 ADP + 437 GDP + 9 tRNA(Ala) + 9 tRNA(Arg) + 14 tRNA(Asn) + 12 tRNA(Asp) + 4 tRNA(Cys) + 8 tRNA(Gln) + 9 tRNA(Glu) + 10 tRNA(Gly) + 2 tRNA(His) + 8 tRNA(Ile) + 25 tRNA(Leu) + 28 tRNA(Lys) + 7 tRNA(Met) + 10 tRNA(Phe) + 9 tRNA(Pro) + 19 tRNA(Ser) + 6 tRNA(Thr) + tRNA(Trp) + 5 tRNA(Tyr) + 23 tRNA(Val) + YPL220W_peptide  (cytoplasm)

21520. r_YPL249C_A_peptide_translation
   406 H2O + 203 ATP + 203 GTP + 12 Ala-tRNA(Ala) + 12 Arg-tRNA(Arg) + 5 Asn-tRNA(Asn) + Asp-tRNA(Asp) + Gln-tRNA(Gln) + 5 Glu-tRNA(Glu) + 7 Gly-tRNA(Gly) + His-tRNA(His) + 8 Ile-tRNA(Ile) + 6 Leu-tRNA(Leu) + 14 Lys-tRNA(Lys) + 4 Met-tRNA(Met) + 2 Phe-tRNA(Phe) + 3 Pro-tRNA(Pro) + 7 Ser-tRNA(Ser) + 5 Thr-tRNA(Thr) + 2 Tyr-tRNA(Tyr) + 6 Val-tRNA(Val) => 406 H+ + 406 phosphate + 203 ADP + 203 GDP + 12 tRNA(Ala) + 12 tRNA(Arg) + 5 tRNA(Asn) + tRNA(Asp) + tRNA(Gln) + 5 tRNA(Glu) + 7 tRNA(Gly) + tRNA(His) + 8 tRNA(Ile) + 6 tRNA(Leu) + 14 tRNA(Lys) + 4 tRNA(Met) + 2 tRNA(Phe) + 3 tRNA(Pro) + 7 tRNA(Ser) + 5 tRNA(Thr) + 2 tRNA(Tyr) + 6 tRNA(Val) + YPL249C_A_peptide  (cytoplasm)

21521. r_YPR016C_peptide_translation
   986 H2O + 493 ATP + 493 GTP + 14 Ala-tRNA(Ala) + 13 Arg-tRNA(Arg) + 13 Asn-tRNA(Asn) + 12 Asp-tRNA(Asp) + 4 Cys-tRNA(Cys) + 13 Gln-tRNA(Gln) + 18 Glu-tRNA(Glu) + 20 Gly-tRNA(Gly) + 4 His-tRNA(His) + 16 Ile-tRNA(Ile) + 26 Leu-tRNA(Leu) + 2 Lys-tRNA(Lys) + 4 Met-tRNA(Met) + 6 Phe-tRNA(Phe) + 8 Pro-tRNA(Pro) + 22 Ser-tRNA(Ser) + 20 Thr-tRNA(Thr) + 6 Tyr-tRNA(Tyr) + 25 Val-tRNA(Val) => 986 H+ + 986 phosphate + 493 ADP + 493 GDP + 14 tRNA(Ala) + 13 tRNA(Arg) + 13 tRNA(Asn) + 12 tRNA(Asp) + 4 tRNA(Cys) + 13 tRNA(Gln) + 18 tRNA(Glu) + 20 tRNA(Gly) + 4 tRNA(His) + 16 tRNA(Ile) + 26 tRNA(Leu) + 2 tRNA(Lys) + 4 tRNA(Met) + 6 tRNA(Phe) + 8 tRNA(Pro) + 22 tRNA(Ser) + 20 tRNA(Thr) + 6 tRNA(Tyr) + 25 tRNA(Val) + YPR016C_peptide  (cytoplasm)

21522. r_YPR043W_peptide_translation
   374 H2O + 187 ATP + 187 GTP + 11 Ala-tRNA(Ala) + 10 Arg-tRNA(Arg) + Asp-tRNA(Asp) + 5 Cys-tRNA(Cys) + 3 Gln-tRNA(Gln) + 3 Glu-tRNA(Glu) + 9 Gly-tRNA(Gly) + His-tRNA(His) + 4 Ile-tRNA(Ile) + 3 Leu-tRNA(Leu) + 11 Lys-tRNA(Lys) + 3 Met-tRNA(Met) + Phe-tRNA(Phe) + 6 Ser-tRNA(Ser) + 9 Thr-tRNA(Thr) + Trp-tRNA(Trp) + 4 Tyr-tRNA(Tyr) + 8 Val-tRNA(Val) => 374 H+ + 374 phosphate + 187 ADP + 187 GDP + 11 tRNA(Ala) + 10 tRNA(Arg) + tRNA(Asp) + 5 tRNA(Cys) + 3 tRNA(Gln) + 3 tRNA(Glu) + 9 tRNA(Gly) + tRNA(His) + 4 tRNA(Ile) + 3 tRNA(Leu) + 11 tRNA(Lys) + 3 tRNA(Met) + tRNA(Phe) + 6 tRNA(Ser) + 9 tRNA(Thr) + tRNA(Trp) + 4 tRNA(Tyr) + 8 tRNA(Val) + YPR043W_peptide  (cytoplasm)

21523. r_YPR102C_peptide_translation
   702 H2O + 351 ATP + 351 GTP + 9 Ala-tRNA(Ala) + 16 Arg-tRNA(Arg) + 7 Asn-tRNA(Asn) + 11 Asp-tRNA(Asp) + Cys-tRNA(Cys) + 6 Gln-tRNA(Gln) + 10 Glu-tRNA(Glu) + 15 Gly-tRNA(Gly) + 3 His-tRNA(His) + 10 Ile-tRNA(Ile) + 11 Leu-tRNA(Leu) + 17 Lys-tRNA(Lys) + 5 Met-tRNA(Met) + 7 Phe-tRNA(Phe) + 5 Pro-tRNA(Pro) + 10 Ser-tRNA(Ser) + 11 Thr-tRNA(Thr) + Trp-tRNA(Trp) + 5 Tyr-tRNA(Tyr) + 15 Val-tRNA(Val) => 702 H+ + 702 phosphate + 351 ADP + 351 GDP + 9 tRNA(Ala) + 16 tRNA(Arg) + 7 tRNA(Asn) + 11 tRNA(Asp) + tRNA(Cys) + 6 tRNA(Gln) + 10 tRNA(Glu) + 15 tRNA(Gly) + 3 tRNA(His) + 10 tRNA(Ile) + 11 tRNA(Leu) + 17 tRNA(Lys) + 5 tRNA(Met) + 7 tRNA(Phe) + 5 tRNA(Pro) + 10 tRNA(Ser) + 11 tRNA(Thr) + tRNA(Trp) + 5 tRNA(Tyr) + 15 tRNA(Val) + YPR102C_peptide  (cytoplasm)

21524. r_YPR103W_peptide_translation
   1154 H2O + 577 ATP + 577 GTP + 25 Ala-tRNA(Ala) + 13 Arg-tRNA(Arg) + 12 Asn-tRNA(Asn) + 17 Asp-tRNA(Asp) + 5 Cys-tRNA(Cys) + 13 Gln-tRNA(Gln) + 15 Glu-tRNA(Glu) + 27 Gly-tRNA(Gly) + 7 His-tRNA(His) + 16 Ile-tRNA(Ile) + 23 Leu-tRNA(Leu) + 14 Lys-tRNA(Lys) + 5 Met-tRNA(Met) + 12 Phe-tRNA(Phe) + 8 Pro-tRNA(Pro) + 22 Ser-tRNA(Ser) + 16 Thr-tRNA(Thr) + 6 Trp-tRNA(Trp) + 12 Tyr-tRNA(Tyr) + 20 Val-tRNA(Val) => 1154 H+ + 1154 phosphate + 577 ADP + 577 GDP + 25 tRNA(Ala) + 13 tRNA(Arg) + 12 tRNA(Asn) + 17 tRNA(Asp) + 5 tRNA(Cys) + 13 tRNA(Gln) + 15 tRNA(Glu) + 27 tRNA(Gly) + 7 tRNA(His) + 16 tRNA(Ile) + 23 tRNA(Leu) + 14 tRNA(Lys) + 5 tRNA(Met) + 12 tRNA(Phe) + 8 tRNA(Pro) + 22 tRNA(Ser) + 16 tRNA(Thr) + 6 tRNA(Trp) + 12 tRNA(Tyr) + 20 tRNA(Val) + YPR103W_peptide  (cytoplasm)

21525. r_YPR108W_peptide_translation
   1722 H2O + 861 ATP + 861 GTP + 32 Ala-tRNA(Ala) + 16 Arg-tRNA(Arg) + 23 Asn-tRNA(Asn) + 24 Asp-tRNA(Asp) + 5 Cys-tRNA(Cys) + 16 Gln-tRNA(Gln) + 42 Glu-tRNA(Glu) + 18 Gly-tRNA(Gly) + 4 His-tRNA(His) + 22 Ile-tRNA(Ile) + 50 Leu-tRNA(Leu) + 38 Lys-tRNA(Lys) + 7 Met-tRNA(Met) + 14 Phe-tRNA(Phe) + 8 Pro-tRNA(Pro) + 33 Ser-tRNA(Ser) + 21 Thr-tRNA(Thr) + 3 Trp-tRNA(Trp) + 26 Tyr-tRNA(Tyr) + 28 Val-tRNA(Val) => 1722 H+ + 1722 phosphate + 861 ADP + 861 GDP + 32 tRNA(Ala) + 16 tRNA(Arg) + 23 tRNA(Asn) + 24 tRNA(Asp) + 5 tRNA(Cys) + 16 tRNA(Gln) + 42 tRNA(Glu) + 18 tRNA(Gly) + 4 tRNA(His) + 22 tRNA(Ile) + 50 tRNA(Leu) + 38 tRNA(Lys) + 7 tRNA(Met) + 14 tRNA(Phe) + 8 tRNA(Pro) + 33 tRNA(Ser) + 21 tRNA(Thr) + 3 tRNA(Trp) + 26 tRNA(Tyr) + 28 tRNA(Val) + YPR108W_peptide  (cytoplasm)

21526. r_YPR112C_peptide_translation
   3554 H2O + 1777 ATP + 1777 GTP + 61 Ala-tRNA(Ala) + 54 Arg-tRNA(Arg) + 52 Asn-tRNA(Asn) + 64 Asp-tRNA(Asp) + Cys-tRNA(Cys) + 37 Gln-tRNA(Gln) + 93 Glu-tRNA(Glu) + 45 Gly-tRNA(Gly) + 15 His-tRNA(His) + 38 Ile-tRNA(Ile) + 72 Leu-tRNA(Leu) + 95 Lys-tRNA(Lys) + 18 Met-tRNA(Met) + 45 Phe-tRNA(Phe) + 26 Pro-tRNA(Pro) + 61 Ser-tRNA(Ser) + 41 Thr-tRNA(Thr) + 3 Trp-tRNA(Trp) + 14 Tyr-tRNA(Tyr) + 53 Val-tRNA(Val) => 3554 H+ + 3554 phosphate + 1777 ADP + 1777 GDP + 61 tRNA(Ala) + 54 tRNA(Arg) + 52 tRNA(Asn) + 64 tRNA(Asp) + tRNA(Cys) + 37 tRNA(Gln) + 93 tRNA(Glu) + 45 tRNA(Gly) + 15 tRNA(His) + 38 tRNA(Ile) + 72 tRNA(Leu) + 95 tRNA(Lys) + 18 tRNA(Met) + 45 tRNA(Phe) + 26 tRNA(Pro) + 61 tRNA(Ser) + 41 tRNA(Thr) + 3 tRNA(Trp) + 14 tRNA(Tyr) + 53 tRNA(Val) + YPR112C_peptide  (cytoplasm)

21527. r_YPR132W_peptide_translation
   586 H2O + 293 ATP + 293 GTP + 9 Ala-tRNA(Ala) + 12 Arg-tRNA(Arg) + 10 Asn-tRNA(Asn) + 4 Asp-tRNA(Asp) + 2 Cys-tRNA(Cys) + 2 Gln-tRNA(Gln) + 7 Glu-tRNA(Glu) + 16 Gly-tRNA(Gly) + 2 His-tRNA(His) + 5 Ile-tRNA(Ile) + 13 Leu-tRNA(Leu) + 22 Lys-tRNA(Lys) + 2 Met-tRNA(Met) + 6 Phe-tRNA(Phe) + 6 Pro-tRNA(Pro) + 10 Ser-tRNA(Ser) + 2 Thr-tRNA(Thr) + 2 Trp-tRNA(Trp) + Tyr-tRNA(Tyr) + 13 Val-tRNA(Val) => 586 H+ + 586 phosphate + 293 ADP + 293 GDP + 9 tRNA(Ala) + 12 tRNA(Arg) + 10 tRNA(Asn) + 4 tRNA(Asp) + 2 tRNA(Cys) + 2 tRNA(Gln) + 7 tRNA(Glu) + 16 tRNA(Gly) + 2 tRNA(His) + 5 tRNA(Ile) + 13 tRNA(Leu) + 22 tRNA(Lys) + 2 tRNA(Met) + 6 tRNA(Phe) + 6 tRNA(Pro) + 10 tRNA(Ser) + 2 tRNA(Thr) + 2 tRNA(Trp) + tRNA(Tyr) + 13 tRNA(Val) + YPR132W_peptide  (cytoplasm)

21528. r_YPR137W_peptide_translation
   2298 H2O + 1149 ATP + 1149 GTP + 32 Ala-tRNA(Ala) + 34 Arg-tRNA(Arg) + 27 Asn-tRNA(Asn) + 42 Asp-tRNA(Asp) + 6 Cys-tRNA(Cys) + 18 Gln-tRNA(Gln) + 54 Glu-tRNA(Glu) + 38 Gly-tRNA(Gly) + 8 His-tRNA(His) + 35 Ile-tRNA(Ile) + 47 Leu-tRNA(Leu) + 51 Lys-tRNA(Lys) + 6 Met-tRNA(Met) + 24 Phe-tRNA(Phe) + 19 Pro-tRNA(Pro) + 47 Ser-tRNA(Ser) + 29 Thr-tRNA(Thr) + 8 Trp-tRNA(Trp) + 18 Tyr-tRNA(Tyr) + 31 Val-tRNA(Val) => 2298 H+ + 2298 phosphate + 1149 ADP + 1149 GDP + 32 tRNA(Ala) + 34 tRNA(Arg) + 27 tRNA(Asn) + 42 tRNA(Asp) + 6 tRNA(Cys) + 18 tRNA(Gln) + 54 tRNA(Glu) + 38 tRNA(Gly) + 8 tRNA(His) + 35 tRNA(Ile) + 47 tRNA(Leu) + 51 tRNA(Lys) + 6 tRNA(Met) + 24 tRNA(Phe) + 19 tRNA(Pro) + 47 tRNA(Ser) + 29 tRNA(Thr) + 8 tRNA(Trp) + 18 tRNA(Tyr) + 31 tRNA(Val) + YPR137W_peptide  (cytoplasm)

21529. r_YPR143W_peptide_translation
   1006 H2O + 503 ATP + 503 GTP + 21 Ala-tRNA(Ala) + 12 Arg-tRNA(Arg) + 14 Asn-tRNA(Asn) + 22 Asp-tRNA(Asp) + 6 Gln-tRNA(Gln) + 36 Glu-tRNA(Glu) + 10 Gly-tRNA(Gly) + 3 His-tRNA(His) + 13 Ile-tRNA(Ile) + 17 Leu-tRNA(Leu) + 41 Lys-tRNA(Lys) + 4 Met-tRNA(Met) + 5 Phe-tRNA(Phe) + 4 Pro-tRNA(Pro) + 23 Ser-tRNA(Ser) + 9 Thr-tRNA(Thr) + 2 Tyr-tRNA(Tyr) + 9 Val-tRNA(Val) => 1006 H+ + 1006 phosphate + 503 ADP + 503 GDP + 21 tRNA(Ala) + 12 tRNA(Arg) + 14 tRNA(Asn) + 22 tRNA(Asp) + 6 tRNA(Gln) + 36 tRNA(Glu) + 10 tRNA(Gly) + 3 tRNA(His) + 13 tRNA(Ile) + 17 tRNA(Leu) + 41 tRNA(Lys) + 4 tRNA(Met) + 5 tRNA(Phe) + 4 tRNA(Pro) + 23 tRNA(Ser) + 9 tRNA(Thr) + 2 tRNA(Tyr) + 9 tRNA(Val) + YPR143W_peptide  (cytoplasm)

21530. r_YPR144C_peptide_translation
   2214 H2O + 1107 ATP + 1107 GTP + 33 Ala-tRNA(Ala) + 15 Arg-tRNA(Arg) + 36 Asn-tRNA(Asn) + 29 Asp-tRNA(Asp) + 3 Cys-tRNA(Cys) + 19 Gln-tRNA(Gln) + 39 Glu-tRNA(Glu) + 13 Gly-tRNA(Gly) + 15 His-tRNA(His) + 34 Ile-tRNA(Ile) + 75 Leu-tRNA(Leu) + 41 Lys-tRNA(Lys) + 13 Met-tRNA(Met) + 37 Phe-tRNA(Phe) + 27 Pro-tRNA(Pro) + 46 Ser-tRNA(Ser) + 24 Thr-tRNA(Thr) + 7 Trp-tRNA(Trp) + 20 Tyr-tRNA(Tyr) + 27 Val-tRNA(Val) => 2214 H+ + 2214 phosphate + 1107 ADP + 1107 GDP + 33 tRNA(Ala) + 15 tRNA(Arg) + 36 tRNA(Asn) + 29 tRNA(Asp) + 3 tRNA(Cys) + 19 tRNA(Gln) + 39 tRNA(Glu) + 13 tRNA(Gly) + 15 tRNA(His) + 34 tRNA(Ile) + 75 tRNA(Leu) + 41 tRNA(Lys) + 13 tRNA(Met) + 37 tRNA(Phe) + 27 tRNA(Pro) + 46 tRNA(Ser) + 24 tRNA(Thr) + 7 tRNA(Trp) + 20 tRNA(Tyr) + 27 tRNA(Val) + YPR144C_peptide  (cytoplasm)

21531. translate_dummyER
   52.7012 Ala-tRNA(Ala) + 18.4592 Arg-tRNA(Arg) + 11.682 Asn-tRNA(Asn) + 34.1731 Asp-tRNA(Asp) + 0.758126 Cys-tRNA(Cys) + 12.107 Gln-tRNA(Gln) + 34.667 Glu-tRNA(Glu) + 33.3575 Gly-tRNA(Gly) + 7.61572 His-tRNA(His) + 22.135 Ile-tRNA(Ile) + 34.0467 Leu-tRNA(Leu) + 32.8751 Lys-tRNA(Lys) + 5.82379 Met-tRNA(Met) + 15.3808 Phe-tRNA(Phe) + 18.9187 Pro-tRNA(Pro) + 21.2964 Ser-tRNA(Ser) + 21.9857 Thr-tRNA(Thr) + 3.26224 Trp-tRNA(Trp) + 11.7165 Tyr-tRNA(Tyr) + 30.394 Val-tRNA(Val) => 52.7012 tRNA(Ala) + 18.4592 tRNA(Arg) + 11.682 tRNA(Asn) + 34.1731 tRNA(Asp) + 0.758126 tRNA(Cys) + 12.107 tRNA(Gln) + 34.667 tRNA(Glu) + 33.3575 tRNA(Gly) + 7.61572 tRNA(His) + 22.135 tRNA(Ile) + 34.0467 tRNA(Leu) + 32.8751 tRNA(Lys) + 5.82379 tRNA(Met) + 15.3808 tRNA(Phe) + 18.9187 tRNA(Pro) + 21.2964 tRNA(Ser) + 21.9857 tRNA(Thr) + 3.26224 tRNA(Trp) + 11.7165 tRNA(Tyr) + 30.394 tRNA(Val) + dummyER_peptide  (cytoplasm)

21532. dummyER signal peptide recognition
   dummyER_peptide => dummyER_translocate_1  (cytoplasm)

21533. dummyER signal peptide recognition
   dummyER_translocate_1 => dummyER_translocate_2  (cytoplasm)

21534. Biding of dummyER-SRPC-SRC to the translocator SEC61C SRCPC and SRC dissociation
   2 H2O + 2 GTP + dummyER_translocate_2 => H+ + 2 phosphate + 2 GDP + dummyER_translocate_3  (cytoplasm)

21535. Biding of dummyER-SRPC-SRC to the translocator SEC61C alternative SRCPC and SRC dissociation
   2 H2O + 2 GTP + dummyER_translocate_2 => H+ + 2 phosphate + 2 GDP + dummyER_translocate_3  (cytoplasm)

21536. translate_dummy
   52.7012 Ala-tRNA(Ala) + 18.4592 Arg-tRNA(Arg) + 11.682 Asn-tRNA(Asn) + 34.1731 Asp-tRNA(Asp) + 0.758126 Cys-tRNA(Cys) + 12.107 Gln-tRNA(Gln) + 34.667 Glu-tRNA(Glu) + 33.3575 Gly-tRNA(Gly) + 7.61572 His-tRNA(His) + 22.135 Ile-tRNA(Ile) + 34.0467 Leu-tRNA(Leu) + 32.8751 Lys-tRNA(Lys) + 5.82379 Met-tRNA(Met) + 15.3808 Phe-tRNA(Phe) + 18.9187 Pro-tRNA(Pro) + 21.2964 Ser-tRNA(Ser) + 21.9857 Thr-tRNA(Thr) + 3.26224 Trp-tRNA(Trp) + 11.7165 Tyr-tRNA(Tyr) + 30.394 Val-tRNA(Val) => 52.7012 tRNA(Ala) + 18.4592 tRNA(Arg) + 11.682 tRNA(Asn) + 34.1731 tRNA(Asp) + 0.758126 tRNA(Cys) + 12.107 tRNA(Gln) + 34.667 tRNA(Glu) + 33.3575 tRNA(Gly) + 7.61572 tRNA(His) + 22.135 tRNA(Ile) + 34.0467 tRNA(Leu) + 32.8751 tRNA(Lys) + 5.82379 tRNA(Met) + 15.3808 tRNA(Phe) + 18.9187 tRNA(Pro) + 21.2964 tRNA(Ser) + 21.9857 tRNA(Thr) + 3.26224 tRNA(Trp) + 11.7165 tRNA(Tyr) + 30.394 tRNA(Val) + dummy  (cytoplasm)